iSynCJ816 (SBRG/bigg_models_data): Purine and Pyrimidine Biosynthesis
Organism: Synechocystis sp. PCC 6803
18 reactions and 19 genes.
The model file names no subsystems; reactions are grouped by the subsystem or pathway that their identifiers have in BiGG, VMH, KEGG or MetaCyc, so a group may be only a fragment of its pathway.

1. phosphoribosylglycinamide formyltransferase (GARFT), EC 2.1.2.2
   10-Formyltetrahydrofolate + 5''-Phosphoribosylglycinamide <-> 5''-Phosphoribosyl-N-formylglycinamide + H+ + Tetrahydrofolate  (cytosol)
   Genes: slr0477

2. phosphoribosylformylglycinamidine synthase (PRFGS), EC 6.3.5.3
   ATP + 5''-Phosphoribosyl-N-formylglycinamide + L-Glutamine + H2O -> ADP + 2-(Formamido)-N1-(5''-phosphoribosyl)acetamidine + L-Glutamate + H+ + Orthophosphate  (cytosol)
   Genes: sll1056 and slr0519 and slr0520

3. phosphoribosylaminoimidazole synthase (PRAIS), EC 6.3.3.1
   ATP + 2-(Formamido)-N1-(5''-phosphoribosyl)acetamidine -> ADP + Aminoimidazole ribotide + 2 H+ + Orthophosphate  (cytosol)
   Genes: slr0838

4. phosphoribosylaminoimidazolecarboxamide formyltransferase (AICART), EC 2.1.2.3
   10-Formyltetrahydrofolate + 1-(5''-Phosphoribosyl)-5-amino-4-imidazolecarboxamide <-> 1-(5''-Phosphoribosyl)-5-formamido-4-imidazolecarboxamide + Tetrahydrofolate  (cytosol)
   Genes: slr0597

5. IMP cyclohydrolase (IMPC), EC 2.1.2.3, 3.5.4.10
   H2O + IMP <-> 1-(5''-Phosphoribosyl)-5-formamido-4-imidazolecarboxamide  (cytosol)
   Genes: slr0597

6. adenylosuccinate lyase (ADSL2r), EC 4.3.2.2
   1-(5''-Phosphoribosyl)-5-amino-4-(N-succinocarboxamide)-imidazole <-> 1-(5''-Phosphoribosyl)-5-amino-4-imidazolecarboxamide + Fumarate  (cytosol)
   Genes: sll0421

7. adenylsuccinate lyase (ADSL1r), EC 4.3.2.2
   N6-(1,2-Dicarboxyethyl)-AMP <-> AMP + Fumarate  (cytosol)
   Genes: sll0421

8. dihydroorotate dehydrogenase 2 (fumarate) (DHORD2)
   (S)-Dihydroorotate + Fumarate -> Orotate + Succinate  (cytosol)
   Genes: sll0744 or slr1418

9. orotate phosphoribosyltransferase (ORPT), EC 2.4.2.10
   Orotidine 5''-phosphate + Diphosphate <-> Orotate + 5-Phospho-alpha-D-ribose 1-diphosphate  (cytosol)
   Genes: slr0185

10. glutamine phosphoribosyldiphosphate amidotransferase (GLUPRT), EC 2.4.2.14
   L-Glutamine + H2O + 5-Phospho-alpha-D-ribose 1-diphosphate -> L-Glutamate + Diphosphate + 5-Phosphoribosylamine  (cytosol)
   Genes: sll0757

11. adenylosuccinate synthase (ADSS), EC 6.3.4.4
   L-Aspartate + GTP + IMP -> N6-(1,2-Dicarboxyethyl)-AMP + GDP + 2 H+ + Orthophosphate  (cytosol)
   Genes: sll1823

12. IMP dehydrogenase (IMPD), EC 1.1.1.205
   H2O + IMP + NAD+ -> H+ + NADH + Xanthosine 5''-phosphate  (cytosol)
   Genes: slr1722

13. GMP synthase (GMPS2), EC 6.3.5.2
   ATP + L-Glutamine + H2O + Xanthosine 5''-phosphate -> AMP + L-Glutamate + GMP + 2 H+ + Diphosphate  (cytosol)
   Genes: slr0213

14. GMP synthase (GMPS), EC 6.3.5.2
   ATP + NH4+ + Xanthosine 5''-phosphate -> AMP + GMP + 2 H+ + Diphosphate  (cytosol)
   Genes: slr0213

15. aspartate carbamoyltransferase (ASPCT), EC 2.1.3.2
   L-Aspartate + Carbamoyl phosphate <-> N-Carbamoyl-L-aspartate + H+ + Orthophosphate  (cytosol)
   Genes: slr1476

16. dihydroorotase (DHORTS), EC 3.5.2.3
   (S)-Dihydroorotate + H2O <-> N-Carbamoyl-L-aspartate + H+  (cytosol)
   Genes: sll1018 or slr0406

17. orotidine-5''-phosphate decarboxylase (OMPDC), EC 4.1.1.23
   H+ + Orotidine 5''-phosphate -> CO2 + UMP  (cytosol)
   Genes: sll0838

18. CTP synthase (glutamine) (CTPS2), EC 6.3.4.2
   ATP + L-Glutamine + H2O + UTP -> ADP + CTP + L-Glutamate + 2 H+ + Orthophosphate  (cytosol)
   Genes: sll1443

Genes: sll0757, slr0477, sll1056, slr0519, slr0520, slr0838, sll0421, slr0597, sll1823, slr1722, slr0213, slr1476, sll1018, slr0406, sll0744, slr1418, slr0185, sll0838, sll1443